Path2Models BMID000000142384: Biosynthesis of vancomycin group antibiotics
Organism: Eubacterium rectale DSM 17629
1 reaction and 1 gene.
The model assigns no subsystems; reactions are grouped by the KEGG pathway of their KEGG reaction, so a group may be only a fragment of its pathway. Arrows are two-way because the pipeline did not curate directions.

1. dTDPglucose 4,6-hydro-lyase (MNXR5009_i), EC 4.2.1.46
   H2O + dTDP-4-dehydro-6-deoxy-alpha-D-glucose ⇌ dTDP-alpha-D-glucose  (intracellular)
   Genes: EUR_25130